# Cardiolipin Biosynthesis CL(22:5(4Z,7Z,10Z,13Z,16Z)/18:4(6Z,9Z,12Z,15Z)/22:6(4Z,7Z,10Z,13Z,16Z,19Z)/20:5(5Z,8Z,11Z,14Z,17Z)) (SMP0244822)

Organism: Homo sapiens
Category: Metabolite Pathway / Metabolic

## Description
Cardiolipin (CL) is an important component of the inner mitochondrial membrane where it constitutes about 20% of the total lipid composition. It is essential for the optimal function of numerous enzymes that are involved in mitochondrial energy metabolism (Wikipedia). Cardiolipin biosynthesis occurs mainly in the mitochondria, but there also exists an alternative synthesis route for CDP-diacylglycerol that takes place in the endoplasmic reticulum. This second route may supplement this pathway. All membrane-localized enzymes are coloured dark green in the image. First, dihydroxyacetone phosphate (or glycerone phosphate) from glycolysis is used by the cytosolic enzyme glycerol-3-phosphate dehydrogenase [NAD(+)] to synthesize sn-glycerol 3-phosphate. Second, the mitochondrial outer membrane enzyme glycerol-3-phosphate acyltransferase esterifies an acyl-group to the sn-1 position of sn-glycerol 3-phosphate to form 1-acyl-sn-glycerol 3-phosphate (lysophosphatidic acid or LPA). Third, the enzyme 1-acyl-sn-glycerol-3-phosphate acyltransferase converts LPA into phosphatidic acid (PA or 1,2-diacyl-sn-glycerol 3-phosphate) by esterifying an acyl-group to the sn-2 position of the glycerol backbone. PA is then transferred to the inner mitochondrial membrane to continue cardiolipin synthesis. Fourth, magnesium-dependent phosphatidate cytidylyltransferase catalyzes the conversion of PA into CDP-diacylglycerol. Fifth, CDP-diacylglycerol--glycerol-3-phosphate 3-phosphatidyltransferase synthesizes phosphatidylglycerophosphate (PGP). Sixth, phosphatidylglycerophosphatase and protein-tyrosine phosphatase dephosphorylates PGP to form phosphatidylglycerol (PG). Last, cardiolipin synthase catalyzes the synthesis of cardiolipin by transferring a phosphatidyl group from a second CDP-diacylglycerol to PG. It requires a divalent metal cation cofactor.

## Reactions among these elements
1. Dihydroxyacetone phosphate + NADH => Glycerol 3-phosphate + NAD; catalysed by Glycerol-3-phosphate dehydrogenase [NAD(+)], cytoplasmic (GPD1)
2. Osbondoyl-CoA + Glycerol 3-phosphate => Coenzyme A + LysoPA(22:5(4Z,7Z,10Z,13Z,16Z)/0:0); catalysed by Glycerol-3-phosphate acyltransferase (GPAM)

## Proteins
Glycerol-3-phosphate dehydrogenase [NAD(+)], cytoplasmic (GPD1, P21695); 1-Acyl-sn-glycerol-3-phosphate acyltransferase epsilon (AGPAT5, Q9NUQ2); Phosphatidate cytidylyltransferase 2 (CDS2, O95674); CDP-diacylglycerol--glycerol-3-phosphate 3-phosphatidyltransferase, mitochondrial (PGS1, Q32NB8); Phosphatidylglycerophosphatase and protein-tyrosine phosphatase 1 (PTPMT1, Q8WUK0); Cardiolipin synthase (CRLS1, Q9UJA2); Glycerol-3-phosphate acyltransferase

## Genes in the diagram
GPAM

## Metabolites
Coenzyme A; Cytidine monophosphate; Cytidine triphosphate; Dihydroxyacetone phosphate; Glycerol 3-phosphate; Hydrogen Ion; LysoPA(22:5(4Z,7Z,10Z,13Z,16Z)/0:0); NAD; NADH; Osbondoyl-CoA; PA(22:5(4Z,7Z,10Z,13Z,16Z)/18:4(6Z,9Z,12Z,15Z)); PG(16:0/16:0); Phosphate; Pyrophosphate; Stearidonoyl-CoA; Water

## References
PMID 16678169, PMID 21173190, PMID 22409430, PMID 16460752, PMID 24549054, PMID 7772607, PMID 14702039, PMID 17974005